Porphyrin and chlorophyll metabolism in Candidatus Gastranaerophilales bacterium HUM_7
Subsystem of 1916228.0 (lanl/friendlyNets), a genome-scale metabolic model of Candidatus Gastranaerophilales bacterium HUM_7. It holds 14 reactions and 1 gene.
The model file names no subsystems; reactions are grouped by the subsystem or pathway that their identifiers have in BiGG, VMH, KEGG or MetaCyc, so a group may be only a fragment of its pathway.

1. L-Glutamate:tRNA(Glu) ligase (AMP-forming) (rxn06937_c0), EC 6.1.1.17, 6.1.1.24
   tRNA-Glu + ATP + L-Glutamate → L-Glutamyl-tRNA-Glu + PPi + AMP + H+  (cytosol)
   Genes: DAA94057.1 or DAA94057.1

2. 5-aminolevulinate hydro-lyase (adding 5-aminolevulinate and cyclizing; porphobilinogen-forming) (rxn00029_c0), EC 4.2.1.24
   2 5-Aminolevulinate → 2 H2O + H+ + Porphobilinogen  (cytosol)

3. porphobilinogen:(4-[2-carboxyethyl]-3-[carboxymethyl]pyrrol-2-yl)methyltransferase (hydrolysing) (rxn00060_c0), EC 2.5.1.61, 4.3.1.8
   4 Porphobilinogen + H2O → Hydroxymethylbilane + 4 NH3  (cytosol)

4. Hydroxymethylbilane hydro-lyase(cyclizing) (rxn02264_c0), EC 4.2.1.75
   Hydroxymethylbilane → UroporphyrinogenIII + H2O  (cytosol)

5. S-Adenosyl-L-methionine:uroporphyrin-III C-methyltransferase (rxn02287_c0), EC 2.1.1.107
   2 S-Adenosyl-L-methionine + UroporphyrinogenIII → 2 S-Adenosyl-homocysteine + H+ + Precorrin 2  (cytosol)

6. S-Adenosyl-L-methionine:uroporphyrin-III C-methyltransferase (rxn02774_c0), EC 1.3.1.76
   Precorrin 2 + NAD → Sirohydrochlorin + NADH + 2 H+  (cytosol)

7. S-Adenosyl-L-methionine:uroporphyrin-III C-methyltransferase (rxn02056_c0), EC 4.99.1.4
   Sirohydrochlorin + Fe2+ → 2 H+ + Siroheme  (cytosol)

8. ATP:cobinamide Cobeta-adenosyltransferase (rxn05029_c0), EC 2.5.1.17
   ATP + H+ + Cobinamide → Triphosphate + Adenosyl cobinamide  (cytosol)

9. Adenosyl cobinamide kinase (rxn03536_c0), EC 2.7.1.156
   Adenosyl cobinamide + ATP → Adenosyl cobinamide phosphate + ADP + H+  (cytosol)

10. Adenosyl cobinamide phosphate guanyltransferase (rxn03537_c0), EC 2.7.7.62
   GTP + Adenosyl cobinamide phosphate → Adenosylcobinamide-GDP + PPi + H+  (cytosol)

11. Adenosylcobalamin 5'-phosphate synthase (rxn03538_c0), EC 2.7.8.26
   alpha-Ribazole + Adenosylcobinamide-GDP → H+ + GMP + Calomide  (cytosol)

12. Nicotinate-nucleotide:dimethylbenzimidazole phospho-D-ribosyltransferase (rxn02897_c0), EC 2.4.2.21
   Nicotinate ribonucleotide + Dimethylbenzimidazole → H+ + Niacin + alpha-Ribazole 5'-phosphate  (cytosol)

13. alpha-ribazole 5-phosphate phosphatase (rxn03150_c0), EC 3.1.3.73
   alpha-Ribazole 5'-phosphate + H2O → alpha-Ribazole + Phosphate  (cytosol)

14. 7(1)-hydroxychlorophyll-a:NADP+ oxidoreductase (rxn15940_c0), EC 1.1.1.294
   7(1)-Hydroxychlorophyll a + NADP → Chlorophyll b + NADPH + H+  (cytosol)